haeplu (asaldivar93/haematococcus_lacustris): G_Nitrogen metabolism;Histidine metabolism
Organism: an organism or community that the file does not name
4 reactions.

reaction | equation | compartment | EC | gene rule | PMID
histidase | L-Histidine → Ammonium + Urocanate | cytoplasm | - | - | -
urocanase | H2O + Urocanate → 4-Imidazolone-5-propanoate + H+ | cytoplasm | 4.2.1.49 | - | -
4-oxoglutaramate generation (non-enzymatic) | 4-Imidazolone-5-propanoate + H+ + 3 H2O + 2 NAD+ → 4-oxoglutaramate + Formate + 2 NADH + Ammonium | cytoplasm | - | - | -
Hydrolysis (non-enzymatic) | 4-oxoglutaramate + H2O → 2-Oxoglutarate + Ammonium | cytoplasm | - | - | -